Pathway: beta-Lactam resistance - Brucella abortus bv. 9 C68
KEGG pathway babu01501
Organism: Brucella abortus bv. 9 C68 (Prokaryotes > Bacteria > Alphaproteobacteria > Brucella)
The steps and any description are KEGG's general ones. This genome's genes are matched to them by orthology.
Class: Human Diseases > Drug resistance: antimicrobial

Interactions and regulation (reference wiring, genes placed by orthology):
Key: -> activation, -| inhibition, => induced expression, =| repressed expression, --- binding, -+- dissociation, ..> indirect effect, -/- lost interaction, ... state change.
beta-Lactam antibiotics -| DK53_599 [mrcA]/DK53_130 [mrcA]/DK53_907 [mrcA]; DK53_1404 [ftsI]; the complex of bepE/DK53_1079 [acrB] + bepF/bepD/DK53_1080 [acrA] + bepC
beta-Lactam antibiotics -> nikE group (nikE, DK53_2671 [oppA], DK53_2672 [oppA], DK53_2673 [oppB], DK53_2674 [oppC]) (indirect effect)
nikE group -> DK53_873 [nagZ] (indirect effect)

Genes:
DK53_873: hypothetical protein [K01207; EC 3.2.1.52]
DK53_2671: bacterial extracellular solute-binding s, 5 Middle family protein [K15580]
DK53_2672: bacterial extracellular solute-binding s, 5 Middle family protein [K15580]
DK53_2673: binding--dependent transport system inner membrane component family protein [K15581]
DK53_2674: binding--dependent transport system inner membrane component family protein [K15582]
nikE (DK53_2675): nickel import ATP-binding protein NikE [K10823, K15583]
bepF (DK53_2823): efflux pump periplasmic linker BepF [K03585]
bepD (DK53_332): efflux pump periplasmic linker BepD [K03585]
DK53_1080: efflux transporter, RND family, MFP subunit [K03585]
bepE (DK53_333): efflux pump membrane transporter BepE [K18138]
DK53_1079: acrB/AcrD/AcrF family protein [K18138]
bepC (DK53_933): outer membrane efflux protein BepC [K12340]
DK53_599: penicillin-binding , 1A family protein [K05366; EC 2.4.99.28, 3.4.16.4]
DK53_130: penicillin-binding , 1A family protein [K05366; EC 2.4.99.28, 3.4.16.4]
DK53_907: penicillin-binding , 1A family protein [K05366; EC 2.4.99.28, 3.4.16.4]
DK53_1404: penicillin binding transpeptidase domain protein [K03587; EC 3.4.16.4]
